Murein Biosynthesis in an organism or community that the file does not name
Subsystem of GCF_009874095.1 (pascalaldo/bigg_models_data), a genome-scale metabolic model of an organism or community that the file does not name. It holds 10 reactions and 6 genes.
The model file names no subsystems; reactions are grouped by the subsystem or pathway that their identifiers have in BiGG, VMH, KEGG or MetaCyc, so a group may be only a fragment of its pathway.

1. Murein D,D-carboxypeptidase (murein5p3p) (periplasm) (MDDCP5pp), EC 3.4.16.4
   H2O + Two linked disacharide pentapeptide and tripeptide murein units (uncrosslinked, middle of chain) → D-Alanine + Two linked disacharide tetrapeptide and tripeptide murein units (uncrosslinked, middle of chain)  (periplasm)
   Genes: CLOINNGCF_009874095_00085

2. Murein polymerizing transglycosylase (MPTG)
   2 Undecaprenyl-diphospho-N-acetylmuramoyl-(N-acetylglucosamine)-L-ala-D-glu-meso-2,6-diaminopimeloyl-D-ala-D-ala [cytosol] → 2 H+ [cytosol] + Two linked disacharide pentapeptide murein units (uncrosslinked, middle of chain) [periplasm] + 2 Undecaprenyl diphosphate [cytosol]
   Genes: CLOINNGCF_009874095_04460 or CLOINNGCF_009874095_11105 or CLOINNGCF_009874095_13270 or CLOINNGCF_009874095_13725 or CLOINNGCF_009874095_21610 or (CLOINNGCF_009874095_04460 and CLOINNGCF_009874095_11105) or (CLOINNGCF_009874095_11105 and CLOINNGCF_009874095_21610) or (CLOINNGCF_009874095_13270 and CLOINNGCF_009874095_21610)

3. Murein crosslinking transpeptidase 1A:(A2pm->D-ala) (periplasm) (MCTP1App)
   Two linked disacharide pentapeptide murein units (uncrosslinked, middle of chain) → D-Alanine + Two disacharide linked murein units, pentapeptide crosslinked tetrapeptide (A2pm->D-ala) (middle of chain)  (periplasm)
   Genes: CLOINNGCF_009874095_04460 or CLOINNGCF_009874095_21610

4. Murein D,D-carboxypeptidase (murein5px4p) (periplasm) (MDDCP1pp), EC 3.4.16.4
   H2O + Two disacharide linked murein units, pentapeptide crosslinked tetrapeptide (A2pm->D-ala) (middle of chain) → D-Alanine + Two disacharide linked murein units, tetrapeptide corsslinked tetrapeptide (A2pm->D-ala) (middle of chain)  (periplasm)
   Genes: CLOINNGCF_009874095_00085

5. Murein crosslinking transpeptidase 1B:(A2pm->A2pm) (periplasm) (MCTP1Bpp)
   Two linked disacharide pentapeptide murein units (uncrosslinked, middle of chain) → D-Alanyl-D-alanine + Two disacharide linked murein units, pentapeptide corsslinked tripeptide (A2pm->A2pm) (middle of chain)  (periplasm)
   Genes: CLOINNGCF_009874095_04460 or CLOINNGCF_009874095_21610

6. Murein D,D-carboxypeptidase (murein5p5p) (periplasm) (MDDCP3pp), EC 3.4.16.4
   H2O + Two linked disacharide pentapeptide murein units (uncrosslinked, middle of chain) → D-Alanine + Two linked disacharide pentapeptide and tetrapeptide murein units (uncrosslinked, middle of chain)  (periplasm)
   Genes: CLOINNGCF_009874095_00085

7. Murein D,D-carboxypeptidase (murein5p4p) (periplasm) (MDDCP4pp), EC 3.4.16.4
   H2O + Two linked disacharide pentapeptide and tetrapeptide murein units (uncrosslinked, middle of chain) → D-Alanine + Two linked disacharide tetrapeptide murein units (uncrosslinked, middle of chain)  (periplasm)
   Genes: CLOINNGCF_009874095_00085

8. Murein polymerizing transglycosylase 2 (three linked units) (MPTG2)
   Two linked disacharide pentapeptide murein units (uncrosslinked, middle of chain) [periplasm] + Undecaprenyl-diphospho-N-acetylmuramoyl-(N-acetylglucosamine)-L-ala-D-glu-meso-2,6-diaminopimeloyl-D-ala-D-ala [cytosol] → H+ [cytosol] + Three linked disacharide pentapeptide murein units (uncrosslinked, middle of chain) [periplasm] + Undecaprenyl diphosphate [cytosol]
   Genes: CLOINNGCF_009874095_04460 or CLOINNGCF_009874095_11105 or CLOINNGCF_009874095_13270 or CLOINNGCF_009874095_21610 or (CLOINNGCF_009874095_04460 and CLOINNGCF_009874095_11105) or (CLOINNGCF_009874095_11105 and CLOINNGCF_009874095_21610) or (CLOINNGCF_009874095_13270 and CLOINNGCF_009874095_21610)

9. Murein crosslinking transpeptidase 1A:(A2pm->D-ala) (periplasm) (MCTP2App)
   Three linked disacharide pentapeptide murein units (uncrosslinked, middle of chain) → 2 D-Alanine + Three disacharide linked murein units (pentapeptide crosslinked tetrapeptide (A2pm->D-ala) tetrapeptide corsslinked tetrapeptide (A2pm->D-ala)) (middle of chain)  (periplasm)
   Genes: CLOINNGCF_009874095_04460 or CLOINNGCF_009874095_21610

10. Murein D,D-carboxypeptidase (murein5px4px4p) (periplasm) (MDDCP2pp), EC 3.4.16.4
   H2O + Three disacharide linked murein units (pentapeptide crosslinked tetrapeptide (A2pm->D-ala) tetrapeptide corsslinked tetrapeptide (A2pm->D-ala)) (middle of chain) → D-Alanine + Three disacharide linked murein units (tetrapeptide crosslinked tetrapeptide (A2pm->D-ala) & tetrapeptide corsslinked tetrapeptide (A2pm->D-ala)) (middle of chain)  (periplasm)
   Genes: CLOINNGCF_009874095_00085